Pathway: RNA degradation - Serratia sp. JSRIV001
KEGG pathway serv03018
Organism: Serratia sp. JSRIV001 (Prokaryotes > Bacteria > Enterobacteria > Serratia)
Derived from the reference map by orthology, which does not show that the pathway is active here.
Only part of this genome's gene assignments is listed here.
Class: Genetic Information Processing > Folding, sorting and degradation

[Genes]
pfkA (KGP17_26420): 6-phosphofructokinase 1 [K00850; EC 2.7.1.11]
ppk1 (KGP17_19585): polyphosphate kinase [K00937; EC 2.7.4.1]
pnp (KGP17_02280): polyribonucleotide nucleotidyltransferase [K00962; EC 2.7.7.8]
rho (KGP17_00790): transcription termination factor Rho [K03628]
rhlB (KGP17_00780): ATP-dependent RNA helicase RhlB [K03732; EC 5.6.2.7]
dnaK (KGP17_03565): molecular chaperone DnaK [K04043]
groL (KGP17_01750): chaperonin GroEL [K04077; EC 5.6.1.7]
rnr (KGP17_01970): ribonuclease R [K12573; EC 3.1.13.1]
